# Cardiolipin Biosynthesis CL(14:1(9Z)/15:0/15:0/16:0) (SMP0097105, PW098128)

Organism: Drosophila melanogaster
Category: Metabolic

## Reactions and transport
1. NADH + Dihydroxyacetone phosphate + Hydrogen Ion => NAD + Glycerol 3-phosphate; enzyme: Glycerol-3-phosphate dehydrogenase [NAD(+)], cytoplasmic (Gpdh)
2. Myristoleoyl-CoA + Glycerol 3-phosphate => Coenzyme A + LPA(14:1(9Z)/0:0); enzyme: BcDNA.GH07066 (mino)
3. Pentadecanoyl-CoA + LPA(14:1(9Z)/0:0) => Coenzyme A + PA(14:1(9Z)/15:0); enzyme: 1-acyl-sn-glycerol-3-phosphate acyltransferase (Agpat1)
4. Transport: PA(14:1(9Z)/15:0) [Mitochondrial Outer Membrane] => PA(14:1(9Z)/15:0) [Mitochondrial Inner Membrane]
5. Cytidine triphosphate + PA(14:1(9Z)/15:0) => CDP-DG(14:1(9Z)/15:0) + Pyrophosphate; enzyme: Phosphatidate cytidylyltransferase (CdsA-RA); EC 2.7.7.41
6. CDP-DG(14:1(9Z)/15:0) + Glycerol 3-phosphate => Cytidine monophosphate + PGP(14:1(9Z)/15:0); enzyme: CDP-diacylglycerol--glycerol-3-phosphate 3-phosphatidyltransferase (PL D); EC 2.7.8.5
7. Water + PGP(14:1(9Z)/15:0) => PG(14:1(9Z)/15:0) + Phosphate; enzyme: Phosphatidylglycerophosphatase and protein-tyrosine phosphatase 1 (PTPMT1)
8. CDP-DG(15:0/16:0) + PG(14:1(9Z)/15:0) => Cytidine monophosphate + CL(14:1(9Z)/15:0/15:0/16:0); enzyme: Probable cardiolipin synthase (CMP-forming) (CLS)

## Linked pathways
Glycolysis via Dihydroxyacetone phosphate

## Proteins
Phosphatidate cytidylyltransferase (CdsA-RA, B6IDT4); BcDNA.GH07066 (mino, Q9Y137); 1-acyl-sn-glycerol-3-phosphate acyltransferase (Agpat1, Q9VYJ4); Glycerol-3-phosphate dehydrogenase [NAD(+)], cytoplasmic (Gpdh, Q9VML0); CDP-diacylglycerol--glycerol-3-phosphate 3-phosphatidyltransferase (PL D, Q9VE36); Phosphatidylglycerophosphatase and protein-tyrosine phosphatase 1 (PTPMT1, Q9VCI6); Probable cardiolipin synthase (CMP-forming) (CLS, Q9VBN4)

## Metabolites
CDP-DG(14:1(9Z)/15:0); CDP-DG(15:0/16:0); CL(14:1(9Z)/15:0/15:0/16:0); Coenzyme A; Cytidine monophosphate; Cytidine triphosphate; Dihydroxyacetone phosphate; Glycerol 3-phosphate; Hydrogen Ion; LPA(14:1(9Z)/0:0); Myristoleoyl-CoA; NAD; NADH; PA(14:1(9Z)/15:0); PG(14:1(9Z)/15:0); PGP(14:1(9Z)/15:0); Pentadecanoyl-CoA; Phosphate; Pyrophosphate; Water

## Description
Cardiolipin (CL) is an important component of the inner mitochondrial membrane where it constitutes about 20% of the total lipid composition. It is essential for the optimal function of numerous enzymes that are involved in mitochondrial energy metabolism (Wikipedia). Cardiolipin biosynthesis occurs mainly in the mitochondria, but there also exists an alternative synthesis route for CDP-diacylglycerol that takes place in the endoplasmic reticulum. This second route may supplement this pathway. All membrane-localized enzymes are coloured dark green in the image. First, dihydroxyacetone phosphate (or glycerone phosphate) from glycolysis is used by the cytosolic enzyme glycerol-3-phosphate dehydrogenase [NAD(+)] to synthesize sn-glycerol 3-phosphate. Second, the mitochondrial outer membrane enzyme glycerol-3-phosphate acyltransferase esterifies an acyl-group to the sn-1 position of sn-glycerol 3-phosphate to form 1-acyl-sn-glycerol 3-phosphate (lysophosphatidic acid or LPA). Third, the enzyme 1-acyl-sn-glycerol-3-phosphate acyltransferase converts LPA into phosphatidic acid (PA or 1,2-diacyl-sn-glycerol 3-phosphate) by esterifying an acyl-group to the sn-2 position of the glycerol backbone. PA is then transferred to the inner mitochondrial membrane to continue cardiolipin synthesis. Fourth, magnesium-dependent phosphatidate cytidylyltransferase catalyzes the conversion of PA into CDP-diacylglycerol. Fifth, CDP-diacylglycerol--glycerol-3-phosphate 3-phosphatidyltransferase synthesizes phosphatidylglycerophosphate (PGP). Sixth, phosphatidylglycerophosphatase and protein-tyrosine phosphatase dephosphorylates PGP to form phosphatidylglycerol (PG). Last, cardiolipin synthase catalyzes the synthesis of cardiolipin by transferring a phosphatidyl group from a second CDP-diacylglycerol to PG. It requires a divalent metal cation cofactor.